# Bacterial chemotaxis - Enterobacter cloacae subsp. dissolvens SDM
KEGG pathway enl02030
Organism: Enterobacter cloacae subsp. dissolvens SDM (Prokaryotes > Bacteria > Enterobacteria > Enterobacter)
Projected from a reference pathway through KEGG orthologs, so not all of it need apply to this organism.
Only part of this genome's gene assignments is listed here.
Class: Cellular Processes > Cell motility

## Interactions and regulation (reference wiring, genes placed by orthology)
  Key: -> activation, -| inhibition, => induced expression, =| repressed expression, --- binding, -+- dissociation, ..> indirect effect, -/- lost interaction, ... state change.
  A3UG_14580 [cheA] -> A3UG_14050 [cheB]/A3UG_14800 [cheB] (phosphorylation)
  A3UG_14050 [cheB]/A3UG_14800 [cheB] -> A3UG_13130 [mcp]/A3UG_14610 [tsr]/A3UG_14065 [tar]; A3UG_19755 [aer] (demethylation, inhibition)
  A3UG_19755 [aer] -> A3UG_14580 [cheA]
  A3UG_13130 [mcp]/A3UG_14610 [tsr]/A3UG_14065 [tar] -> A3UG_14580 [cheA]
  A3UG_14055 [cheR]/A3UG_14795 [cheR] -> A3UG_13130 [mcp]/A3UG_14610 [tsr]/A3UG_14065 [tar]; A3UG_19755 [aer] (methylation, inhibition)
  the complex of fliN/A3UG_14745 [fliN] + fliM + fliG ..> the complex of A3UG_14115 [motA]/A3UG_14590 [motA] + motB/A3UG_14585 [motB]
  Maltose -> malE
  malE -> A3UG_14065 [tar]
  A3UG_14065 [tar] -> A3UG_14580 [cheA]
  D-Ribose -> A3UG_01675 [rbsB]/A3UG_22790 [rbsB]
  D-Galactose -> A3UG_15590 [mglB]
  Dipeptide -> A3UG_01160 [dppA]/A3UG_11015 [dppA]/A3UG_12040 [dppA]
  Serine -> A3UG_14610 [tsr]
  A3UG_14610 [tsr] -> A3UG_14580 [cheA]
  L-Aspartate -> A3UG_14065 [tar]

## Genes
  A3UG_14055: chemotaxis methyltransferase CheR [K00575; EC 2.1.1.80]
  A3UG_14795: chemotaxis protein methyltransferase CheR [K00575; EC 2.1.1.80]
  fliG (A3UG_14385): flagellar motor switch protein G [K02410]
  fliG (A3UG_14780): flagellar motor switch protein G [K02410]
  fliM (A3UG_14415): flagellar motor switch protein FliM [K02416]
  fliM (A3UG_14750): flagellar motor switch protein FliM [K02416]
  fliN (A3UG_14420): flagellar motor switch protein FliN [K02417]
  A3UG_14745: Flagellar motor switch protein fliN [K02417]
  A3UG_14115: flagellar motor protein MotA [K02556]
  A3UG_14590: chemotaxis protein MotA [K02556]
  motB (A3UG_14110): flagellar motor protein MotB [K02557]
  A3UG_14585: chemotaxis protein MotB [K02557]
  A3UG_13130: methyl-accepting chemotaxis sensory transducer [K03406]
  A3UG_14580: chemotaxis protein CheA [K03407; EC 2.7.13.3]
  A3UG_14050: chemotaxis-specific protein-glutamate methyltransferase [K03412; EC 3.1.1.61, 3.5.1.44]
  A3UG_14800: chemotaxis-specific protein-glutamate methyltransferase [K03412; EC 3.1.1.61, 3.5.1.44]
  A3UG_19755: methyl-accepting chemotaxis sensory transducer [K03776]
  A3UG_14610: Methyl-accepting chemotaxis protein [K05874]
  A3UG_14065: methyl-accepting chemotaxis protein II [K05875]
  malE (A3UG_01440): maltose ABC transporter periplasmic protein [K10108]
  A3UG_01675: ribose ABC superfamily ATP binding protein [K10439]
  A3UG_22790: ribose transport system substrate-binding protein [K10439]
  A3UG_15590: methyl-galactoside ABC transporter galactose-binding periplasmic protein MglB [K10540]
  A3UG_01160: dipeptide ABC transporter periplasmic substrate-binding protein DppA [K12368]
  A3UG_11015: extracellular solute-binding protein [K12368]
  A3UG_12040: ABC transporter periplasmic protein [K12368]
